One subsystem of 2016_01_18_meoh_models (marichards/methanococcus), a genome-scale metabolic model of an organism or community that the file does not name: 13 reactions and 14 genes.

- H2O + 2 NAD + UDP-N-acetylglucosamine <=> 3 H+ + 2 NADH + UDP-N-acetyl-D-glucosaminouronate in the cytosol. UDP-N-acetyl-D-glucosamine:NAD+ 6-oxidoreductase (EC 1.1.1.136), encoded by mmp0353.
- NAD + UDP-N-acetyl-D-glucosaminouronate <=> NADH + H2 + UDP-2-acetamido-2-deoxy-3-oxo-glucuronate[c0] in the cytosol. UDP-GlcNAcA:NAD+ oxidoreductase, encoded by mmp0352.
- L-Glutamate + UDP-2-acetamido-2-deoxy-3-oxo-glucuronate[c0] <=> 2-Oxoglutarate + UDP-2-acetamido-3-amino-2,3-dideoxy-glucuronate[c0] in the cytosol. UDP-GlcNAC(3keto)A aminase, encoded by mmp0351.
- Acetyl-CoA + UDP-2-acetamido-3-amino-2,3-dideoxy-glucuronate[c0] <=> H+ + CoA + UDP-2,3-diacetamido-2,3-dideoxy-glucuronate[c0] in the cytosol. UDP-GlcNAc(3NH2)A N-acetylase, encoded by mmp0350.
- UDP-2,3-diacetamido-2,3-dideoxy-glucuronate[c0] <=> UDP-2,3-diacetamido-2,3-dideoxy-mannuronate[c0] in the cytosol. UDP-GlcNAc(3NAc)A epimerase, encoded by mmp0357.
- H2O + L-Glutamine + UDP-2,3-diacetamido-2,3-dideoxy-mannuronate[c0] <=> L-Glutamate + UDP-3-acetamido-2,3-diaminomannuronate[c0] in the cytosol. UDP-ManNAcA aminotransferase, encoded by mmp1081 and mmp1082 and mmp1083.
- UDP-3-acetamido-2,3-diaminomannuronate[c0] + Lipid_disaccharide[c0] <=> Lipid_trisaccharide[c0] in the cytosol. ManNAc3NAmA glycosyltransferase, encoded by mmp1080.
- NDP-2-acetamino-2,4-dideoxy-5-O-methyl-hexos-5-ulo-1,5-pyranose[c0] + Lipid_trisaccharide[c0] <=> Lipid_tetrasaccharide[c0] in the cytosol. NDP-2-acetamino-2,4-dideoxy-5-O-methyl-hexos-5-ulo-1,5-pyranose glycosyltransferase, encoded by mmp1088.
- L-Threonine + Lipid_tetrasaccharide[c0] <=> Lipid tetrasaccharide Thr[c0] in the cytosol. Tetrasaccharide oligosaccharyltransferase, encoded by mmp1084.
- UDP-2,3-diacetamido-2,3-dideoxy-glucuronate[c0] + Lipid_monosaccharide[c0] <=> Lipid_disaccharide[c0] in the cytosol. GlcNAc3NAcA glycosyltransferase, encoded by mmp1079.
- NDP-2-acetamino-2,4-dideoxy-5-O-methyl-hexos-5-ulo-1,5-pyranose[c0] <=> NDP-(5S)-2-acetamido-2,4-dideoxy-5-O-methyl-alpha-L-erythro-hexos-5-ulo-1,5-pyranose[c0] in the cytosol. NDP-2-acetamino-2,4-dideoxy-5-O-methyl-hexos-5-ulo-1,5-pyranose methyltransferase, encoded by mmp1085.
- Lipid tetrasaccharide Thr[e0] + Flagellin[e0] <=> Archaellin[e0] in the extracellular space. Tetrasaccharide oligosaccharyltransferase, encoded by mmp1424.
- UDP-N-acetyl-D-galactosamine + Membrane_lipid[c0] <=> Lipid_monosaccharide[c0] in the cytosol. GalNAc glycosyltransferase, no gene assigned.

Subsystem: Archaellin Synthesis